One subsystem of Lactobacillus fructivorans KCTC 3543 DSM 20203 (ModelSEED/AGORA2_models), a genome-scale metabolic model of Fructilactobacillus fructivorans: 3 reactions and 2 genes.
The model file names no subsystems; reactions are grouped by the subsystem or pathway that their identifiers have in BiGG, VMH, KEGG or MetaCyc, so a group may be only a fragment of its pathway.

reaction | equation | compartment | EC | gene rule | PMID
S-adenosylhomocysteine nucleosidase reversible | S-Adenosyl-L-homocysteine + H2O <=> Adenine + S-Ribosyl-L-homocysteine | cytoplasm | 3.2.2.9 | FC73_RS01850 and FC73_RS01850 | -
ribosylhomocysteinase | H2O + S-Ribosyl-L-homocysteine => L-homocysteine + D-ribose | cytoplasm | 4.4.1.21 | - | -
L-methionine-S-oxide reductase, reversible | L-Methionine Sulfoxide + Reduced thioredoxin <=> H2O + L-methionine + Oxidized thioredoxin | cytoplasm | 1.8.4.13, 1.8.4.14 | FC73_RS01035 | -

Subsystem: Methionine and cysteine metabolism